# Fatty acid metabolism - Sulfitobacter sp. SK012
KEGG pathway sulz01212
Organism: Sulfitobacter sp. SK012 (Prokaryotes > Bacteria > Alphaproteobacteria > Sulfitobacter)
Derived from the reference map by orthology, which does not show that the pathway is active here.
Class: Pathway map

## Fatty acid biosynthesis, elongation (module M00083, complete in this genome)
(1) Acetyl-[acyl-carrier protein] + Malonyl-[acyl-carrier protein] => Acetoacetyl-[acp]. Acetyl-[acyl-carrier protein] + Malonyl-[acyl-carrier protein] <=> Acetoacetyl-[acp] + CO2 + Acyl-carrier protein (R04355, EC 2.3.1.179, 2.3.1.41). Catalysed by 3-oxoacyl-[acyl-carrier-protein] synthase I: C1J03_05035; 3-oxoacyl-[acyl-carrier-protein] synthase II: fabF (C1J03_14095).
(2) Acetoacetyl-[acp] => (3R)-3-Hydroxybutanoyl-[acyl-carrier protein]. (3R)-3-Hydroxybutanoyl-[acyl-carrier protein] + NADP+ <=> Acetoacetyl-[acp] + NADPH + H+ (R04533, EC 1.1.1.100). Catalysed by 3-oxoacyl-[acyl-carrier protein] reductase: C1J03_08790, C1J03_14115, C1J03_15250, C1J03_20575.
(3) (3R)-3-Hydroxybutanoyl-[acyl-carrier protein] => But-2-enoyl-[acyl-carrier protein]. (3R)-3-Hydroxybutanoyl-[acyl-carrier protein] <=> But-2-enoyl-[acyl-carrier protein] + H2O (R04428, EC 4.2.1.59). Catalysed by 3-hydroxyacyl-[acyl-carrier protein] dehydratase / trans-2-decenoyl-[acyl-carrier protein] isomerase: C1J03_05025; 3-hydroxyacyl-[acyl-carrier-protein] dehydratase: fabZ (C1J03_12855).
(4) But-2-enoyl-[acyl-carrier protein] => Butyryl-[acp]. Butyryl-[acp] + NAD+ <=> But-2-enoyl-[acyl-carrier protein] + NADH + H+ (R04429, EC 1.3.1.9). Catalysed by enoyl-[acyl-carrier protein] reductase I: C1J03_05040, C1J03_09130, C1J03_23960. Alternatively: Butyryl-[acp] + NADP+ <=> But-2-enoyl-[acyl-carrier protein] + NADPH + H+ (R04430, EC 1.3.1.10). Catalysed by enoyl-[acyl-carrier protein] reductase I: C1J03_05040, C1J03_09130, C1J03_23960.
(5) Butyryl-[acp] + Malonyl-[acyl-carrier protein] => 3-Oxohexanoyl-[acp]. Butyryl-[acp] + Malonyl-[acyl-carrier protein] <=> 3-Oxohexanoyl-[acp] + CO2 + Acyl-carrier protein (R04952, EC 2.3.1.179, 2.3.1.41). Catalysed by 3-oxoacyl-[acyl-carrier-protein] synthase I: C1J03_05035; 3-oxoacyl-[acyl-carrier-protein] synthase II: fabF.
(6) 3-Oxohexanoyl-[acp] => (3R)-3-Hydroxyhexanoyl-[acyl-carrier protein]. (3R)-3-Hydroxyhexanoyl-[acyl-carrier protein] + NADP+ <=> 3-Oxohexanoyl-[acp] + NADPH + H+ (R04953, EC 1.1.1.100). Catalysed by 3-oxoacyl-[acyl-carrier protein] reductase: C1J03_08790, C1J03_14115, C1J03_15250, C1J03_20575.
(7) (3R)-3-Hydroxyhexanoyl-[acyl-carrier protein] => trans-Hex-2-enoyl-[acp]. (3R)-3-Hydroxyhexanoyl-[acyl-carrier protein] <=> trans-Hex-2-enoyl-[acp] + H2O (R04954, EC 4.2.1.59). Catalysed by 3-hydroxyacyl-[acyl-carrier protein] dehydratase / trans-2-decenoyl-[acyl-carrier protein] isomerase: C1J03_05025; 3-hydroxyacyl-[acyl-carrier-protein] dehydratase: fabZ.
(8) trans-Hex-2-enoyl-[acp] => Hexanoyl-[acp]. Hexanoyl-[acp] + NAD+ <=> trans-Hex-2-enoyl-[acp] + NADH + H+ (R04955, EC 1.3.1.9). Catalysed by enoyl-[acyl-carrier protein] reductase I: C1J03_05040, C1J03_09130, C1J03_23960. Alternatively: Hexanoyl-[acp] + NADP+ <=> trans-Hex-2-enoyl-[acp] + NADPH + H+ (R04956, EC 1.3.1.10). Catalysed by enoyl-[acyl-carrier protein] reductase I: C1J03_05040, C1J03_09130, C1J03_23960.
(9) Hexanoyl-[acp] + Malonyl-[acyl-carrier protein] => 3-Oxooctanoyl-[acp]. Hexanoyl-[acp] + Malonyl-[acyl-carrier protein] <=> 3-Oxooctanoyl-[acp] + CO2 + Acyl-carrier protein (R04957, EC 2.3.1.179, 2.3.1.41). Catalysed by 3-oxoacyl-[acyl-carrier-protein] synthase I: C1J03_05035; 3-oxoacyl-[acyl-carrier-protein] synthase II: fabF.
(10) 3-Oxooctanoyl-[acp] => (3R)-3-Hydroxyoctanoyl-[acyl-carrier protein]. (3R)-3-Hydroxyoctanoyl-[acyl-carrier protein] + NADP+ <=> 3-Oxooctanoyl-[acp] + NADPH + H+ (R04536, EC 1.1.1.100). Catalysed by 3-oxoacyl-[acyl-carrier protein] reductase: C1J03_08790, C1J03_14115, C1J03_15250, C1J03_20575.
(11) (3R)-3-Hydroxyoctanoyl-[acyl-carrier protein] => trans-Oct-2-enoyl-[acp]. (3R)-3-Hydroxyoctanoyl-[acyl-carrier protein] <=> trans-Oct-2-enoyl-[acp] + H2O (R04537, EC 4.2.1.59). Catalysed by 3-hydroxyacyl-[acyl-carrier protein] dehydratase / trans-2-decenoyl-[acyl-carrier protein] isomerase: C1J03_05025; 3-hydroxyacyl-[acyl-carrier-protein] dehydratase: fabZ.
(12) trans-Oct-2-enoyl-[acp] => Octanoyl-[acp]. Octanoyl-[acp] + NAD+ <=> trans-Oct-2-enoyl-[acp] + NADH + H+ (R04958, EC 1.3.1.9). Catalysed by enoyl-[acyl-carrier protein] reductase I: C1J03_05040, C1J03_09130, C1J03_23960. Alternatively: Octanoyl-[acp] + NADP+ <=> trans-Oct-2-enoyl-[acp] + NADPH + H+ (R04959, EC 1.3.1.10). Catalysed by enoyl-[acyl-carrier protein] reductase I: C1J03_05040, C1J03_09130, C1J03_23960.
(13) Octanoyl-[acp] + Malonyl-[acyl-carrier protein] => 3-Oxodecanoyl-[acp]. Octanoyl-[acp] + Malonyl-[acyl-carrier protein] <=> 3-Oxodecanoyl-[acp] + CO2 + Acyl-carrier protein (R04960, EC 2.3.1.179, 2.3.1.41). Catalysed by 3-oxoacyl-[acyl-carrier-protein] synthase I: C1J03_05035; 3-oxoacyl-[acyl-carrier-protein] synthase II: fabF.
(14) 3-Oxodecanoyl-[acp] => (3R)-3-Hydroxydecanoyl-[acyl-carrier protein]. (3R)-3-Hydroxydecanoyl-[acyl-carrier protein] + NADP+ <=> 3-Oxodecanoyl-[acp] + NADPH (R04534, EC 1.1.1.100). Catalysed by 3-oxoacyl-[acyl-carrier protein] reductase: C1J03_08790, C1J03_14115, C1J03_15250, C1J03_20575.
(15) (3R)-3-Hydroxydecanoyl-[acyl-carrier protein] => trans-Dec-2-enoyl-[acp]. (3R)-3-Hydroxydecanoyl-[acyl-carrier protein] <=> trans-Dec-2-enoyl-[acp] + H2O (R04535, EC 4.2.1.59). Catalysed by 3-hydroxyacyl-[acyl-carrier protein] dehydratase / trans-2-decenoyl-[acyl-carrier protein] isomerase: C1J03_05025; 3-hydroxyacyl-[acyl-carrier-protein] dehydratase: fabZ.
(16) trans-Dec-2-enoyl-[acp] => Decanoyl-[acp]. Decanoyl-[acp] + NAD+ <=> trans-Dec-2-enoyl-[acp] + NADH + H+ (R04961, EC 1.3.1.9). Catalysed by enoyl-[acyl-carrier protein] reductase I: C1J03_05040, C1J03_09130, C1J03_23960. Alternatively: Decanoyl-[acp] + NADP+ <=> trans-Dec-2-enoyl-[acp] + NADPH + H+ (R04962, EC 1.3.1.10). Catalysed by enoyl-[acyl-carrier protein] reductase I: C1J03_05040, C1J03_09130, C1J03_23960.
(17) Decanoyl-[acp] + Malonyl-[acyl-carrier protein] => 3-Oxododecanoyl-[acp]. Decanoyl-[acp] + Malonyl-[acyl-carrier protein] <=> 3-Oxododecanoyl-[acp] + CO2 + Acyl-carrier protein (R04963, EC 2.3.1.179, 2.3.1.41). Catalysed by 3-oxoacyl-[acyl-carrier-protein] synthase I: C1J03_05035; 3-oxoacyl-[acyl-carrier-protein] synthase II: fabF.
(18) 3-Oxododecanoyl-[acp] => (3R)-3-Hydroxydodecanoyl-[acyl-carrier protein]. (3R)-3-Hydroxydodecanoyl-[acyl-carrier protein] + NADP+ <=> 3-Oxododecanoyl-[acp] + NADPH + H+ (R04964, EC 1.1.1.100). Catalysed by 3-oxoacyl-[acyl-carrier protein] reductase: C1J03_08790, C1J03_14115, C1J03_15250, C1J03_20575.
(19) (3R)-3-Hydroxydodecanoyl-[acyl-carrier protein] => trans-Dodec-2-enoyl-[acp]. (3R)-3-Hydroxydodecanoyl-[acyl-carrier protein] <=> trans-Dodec-2-enoyl-[acp] + H2O (R04965, EC 4.2.1.59). Catalysed by 3-hydroxyacyl-[acyl-carrier protein] dehydratase / trans-2-decenoyl-[acyl-carrier protein] isomerase: C1J03_05025; 3-hydroxyacyl-[acyl-carrier-protein] dehydratase: fabZ.
(20) trans-Dodec-2-enoyl-[acp] => Dodecanoyl-[acyl-carrier protein]. Dodecanoyl-[acyl-carrier protein] + NAD+ <=> trans-Dodec-2-enoyl-[acp] + NADH + H+ (R04724, EC 1.3.1.9). Catalysed by enoyl-[acyl-carrier protein] reductase I: C1J03_05040, C1J03_09130, C1J03_23960. Alternatively: Dodecanoyl-[acyl-carrier protein] + NADP+ <=> trans-Dodec-2-enoyl-[acp] + NADPH + H+ (R04725, EC 1.3.1.10). Catalysed by enoyl-[acyl-carrier protein] reductase I: C1J03_05040, C1J03_09130, C1J03_23960.
(21) Dodecanoyl-[acyl-carrier protein] + Malonyl-[acyl-carrier protein] => 3-Oxotetradecanoyl-[acp]. Dodecanoyl-[acyl-carrier protein] + Malonyl-[acyl-carrier protein] <=> 3-Oxotetradecanoyl-[acp] + CO2 + Acyl-carrier protein (R04726, EC 2.3.1.179, 2.3.1.41). Catalysed by 3-oxoacyl-[acyl-carrier-protein] synthase I: C1J03_05035; 3-oxoacyl-[acyl-carrier-protein] synthase II: fabF.
(22) 3-Oxotetradecanoyl-[acp] => (3R)-3-Hydroxytetradecanoyl-[acyl-carrier protein]. (3R)-3-Hydroxytetradecanoyl-[acyl-carrier protein] + NADP+ <=> 3-Oxotetradecanoyl-[acp] + NADPH + H+ (R04566, EC 1.1.1.100). Catalysed by 3-oxoacyl-[acyl-carrier protein] reductase: C1J03_08790, C1J03_14115, C1J03_15250, C1J03_20575.
(23) (3R)-3-Hydroxytetradecanoyl-[acyl-carrier protein] => trans-Tetradec-2-enoyl-[acp]. (3R)-3-Hydroxytetradecanoyl-[acyl-carrier protein] <=> trans-Tetradec-2-enoyl-[acp] + H2O (R04568, EC 4.2.1.59). Catalysed by 3-hydroxyacyl-[acyl-carrier protein] dehydratase / trans-2-decenoyl-[acyl-carrier protein] isomerase: C1J03_05025; 3-hydroxyacyl-[acyl-carrier-protein] dehydratase: fabZ.
(24) trans-Tetradec-2-enoyl-[acp] => Tetradecanoyl-[acp]. Tetradecanoyl-[acp] + NAD+ <=> trans-Tetradec-2-enoyl-[acp] + NADH + H+ (R04966, EC 1.3.1.9). Catalysed by enoyl-[acyl-carrier protein] reductase I: C1J03_05040, C1J03_09130, C1J03_23960. Alternatively: Tetradecanoyl-[acp] + NADP+ <=> trans-Tetradec-2-enoyl-[acp] + NADPH + H+ (R04967, EC 1.3.1.10). Catalysed by enoyl-[acyl-carrier protein] reductase I: C1J03_05040, C1J03_09130, C1J03_23960.
(25) Tetradecanoyl-[acp] + Malonyl-[acyl-carrier protein] => 3-Oxohexadecanoyl-[acp]. Tetradecanoyl-[acp] + Malonyl-[acyl-carrier protein] <=> 3-Oxohexadecanoyl-[acp] + CO2 + Acyl-carrier protein (R04968, EC 2.3.1.179, 2.3.1.41). Catalysed by 3-oxoacyl-[acyl-carrier-protein] synthase I: C1J03_05035; 3-oxoacyl-[acyl-carrier-protein] synthase II: fabF.
(26) 3-Oxohexadecanoyl-[acp] => (3R)-3-Hydroxypalmitoyl-[acyl-carrier protein]. (3R)-3-Hydroxypalmitoyl-[acyl-carrier protein] + NADP+ <=> 3-Oxohexadecanoyl-[acp] + NADPH + H+ (R04543, EC 1.1.1.100). Catalysed by 3-oxoacyl-[acyl-carrier protein] reductase: C1J03_08790, C1J03_14115, C1J03_15250, C1J03_20575.
(27) (3R)-3-Hydroxypalmitoyl-[acyl-carrier protein] => trans-Hexadec-2-enoyl-[acp]. (3R)-3-Hydroxypalmitoyl-[acyl-carrier protein] <=> trans-Hexadec-2-enoyl-[acp] + H2O (R04544, EC 4.2.1.59). Catalysed by 3-hydroxyacyl-[acyl-carrier protein] dehydratase / trans-2-decenoyl-[acyl-carrier protein] isomerase: C1J03_05025; 3-hydroxyacyl-[acyl-carrier-protein] dehydratase: fabZ.
(28) trans-Hexadec-2-enoyl-[acp] => Hexadecanoyl-[acp]. Hexadecanoyl-[acp] + NAD+ <=> trans-Hexadec-2-enoyl-[acp] + NADH + H+ (R04969, EC 1.3.1.9). Catalysed by enoyl-[acyl-carrier protein] reductase I: C1J03_05040, C1J03_09130, C1J03_23960. Alternatively: Hexadecanoyl-[acp] + NADP+ <=> trans-Hexadec-2-enoyl-[acp] + NADPH + H+ (R04970, EC 1.3.1.10). Catalysed by enoyl-[acyl-carrier protein] reductase I: C1J03_05040, C1J03_09130, C1J03_23960.

## beta-Oxidation (module M00087, complete in this genome)
(1) Palmitoyl-CoA => trans-Hexadec-2-enoyl-CoA. Palmitoyl-CoA + FAD <=> trans-Hexadec-2-enoyl-CoA + FADH2 (R01279, EC 1.3.8.7). Catalysed by acyl-CoA dehydrogenase: C1J03_06260, C1J03_14400, C1J03_22120.
(2) trans-Hexadec-2-enoyl-CoA <=> (S)-3-Hydroxyhexadecanoyl-CoA. (S)-3-Hydroxyhexadecanoyl-CoA <=> trans-Hexadec-2-enoyl-CoA + H2O (R04738, EC 4.2.1.17). Catalysed by 3-hydroxyacyl-CoA dehydrogenase / enoyl-CoA hydratase / 3-hydroxybutyryl-CoA epimerase: C1J03_04790.
(3) (S)-3-Hydroxyhexadecanoyl-CoA <=> 3-Oxopalmitoyl-CoA. (S)-3-Hydroxyhexadecanoyl-CoA + NAD+ <=> 3-Oxopalmitoyl-CoA + NADH + H+ (R04737, EC 1.1.1.35). Catalysed by 3-hydroxyacyl-CoA dehydrogenase / enoyl-CoA hydratase / 3-hydroxybutyryl-CoA epimerase: C1J03_04790; 3-hydroxyacyl-CoA dehydrogenase: C1J03_19700.
(4) 3-Oxopalmitoyl-CoA <=> Tetradecanoyl-CoA + Acetyl-CoA. Reaction R03991. No gene is listed for this step.
(5) Tetradecanoyl-CoA => trans-Tetradec-2-enoyl-CoA. Tetradecanoyl-CoA + FAD <=> trans-Tetradec-2-enoyl-CoA + FADH2 (R03990, EC 1.3.8.7). Catalysed by acyl-CoA dehydrogenase: C1J03_06260, C1J03_14400, C1J03_22120.
(6) trans-Tetradec-2-enoyl-CoA <=> (S)-3-Hydroxytetradecanoyl-CoA. (S)-3-Hydroxytetradecanoyl-CoA <=> trans-Tetradec-2-enoyl-CoA + H2O (R04740, EC 4.2.1.17). Catalysed by 3-hydroxyacyl-CoA dehydrogenase / enoyl-CoA hydratase / 3-hydroxybutyryl-CoA epimerase: C1J03_04790.
(7) (S)-3-Hydroxytetradecanoyl-CoA <=> 3-Oxotetradecanoyl-CoA. (S)-3-Hydroxytetradecanoyl-CoA + NAD+ <=> 3-Oxotetradecanoyl-CoA + NADH (R04739, EC 1.1.1.35). Catalysed by 3-hydroxyacyl-CoA dehydrogenase / enoyl-CoA hydratase / 3-hydroxybutyryl-CoA epimerase: C1J03_04790; 3-hydroxyacyl-CoA dehydrogenase: C1J03_19700.
(8) 3-Oxotetradecanoyl-CoA <=> Lauroyl-CoA + Acetyl-CoA. Reaction R03858. No gene is listed for this step.
(9) Lauroyl-CoA => 2-trans-Dodecenoyl-CoA. Lauroyl-CoA + FAD <=> 2-trans-Dodecenoyl-CoA + FADH2 (R03857, EC 1.3.8.7). Catalysed by acyl-CoA dehydrogenase: C1J03_06260, C1J03_14400, C1J03_22120.
(10) 2-trans-Dodecenoyl-CoA <=> (S)-3-Hydroxydodecanoyl-CoA. (S)-3-Hydroxydodecanoyl-CoA <=> 2-trans-Dodecenoyl-CoA + H2O (R04170, EC 4.2.1.17). Catalysed by 3-hydroxyacyl-CoA dehydrogenase / enoyl-CoA hydratase / 3-hydroxybutyryl-CoA epimerase: C1J03_04790.
(11) (S)-3-Hydroxydodecanoyl-CoA <=> 3-Oxododecanoyl-CoA. (S)-3-Hydroxydodecanoyl-CoA + NAD+ <=> 3-Oxododecanoyl-CoA + NADH + H+ (R04741, EC 1.1.1.35). Catalysed by 3-hydroxyacyl-CoA dehydrogenase / enoyl-CoA hydratase / 3-hydroxybutyryl-CoA epimerase: C1J03_04790; 3-hydroxyacyl-CoA dehydrogenase: C1J03_19700.
(12) 3-Oxododecanoyl-CoA <=> Decanoyl-CoA + Acetyl-CoA. Reaction R04742. No gene is listed for this step.
(13) Decanoyl-CoA => trans-Dec-2-enoyl-CoA. Decanoyl-CoA + FAD <=> trans-Dec-2-enoyl-CoA + FADH2 (R04754, EC 1.3.8.7). Catalysed by acyl-CoA dehydrogenase: C1J03_06260, C1J03_14400, C1J03_22120.
(14) trans-Dec-2-enoyl-CoA <=> (S)-Hydroxydecanoyl-CoA. (S)-Hydroxydecanoyl-CoA <=> trans-Dec-2-enoyl-CoA + H2O (R04744, EC 4.2.1.17). Catalysed by 3-hydroxyacyl-CoA dehydrogenase / enoyl-CoA hydratase / 3-hydroxybutyryl-CoA epimerase: C1J03_04790.
(15) (S)-Hydroxydecanoyl-CoA <=> 3-Oxodecanoyl-CoA. (S)-Hydroxydecanoyl-CoA + NAD+ <=> 3-Oxodecanoyl-CoA + NADH + H+ (R04743, EC 1.1.1.35). Catalysed by 3-hydroxyacyl-CoA dehydrogenase: C1J03_19700.
(16) 3-Oxodecanoyl-CoA <=> Octanoyl-CoA + Acetyl-CoA. Reaction R03778. No gene is listed for this step.
(17) Octanoyl-CoA => trans-Oct-2-enoyl-CoA. Octanoyl-CoA + FAD <=> trans-Oct-2-enoyl-CoA + FADH2 (R03777, EC 1.3.8.7). Catalysed by acyl-CoA dehydrogenase: C1J03_06260, C1J03_14400, C1J03_22120.
(18) trans-Oct-2-enoyl-CoA <=> (S)-3-Hydroxyoctanoyl-CoA. (S)-3-Hydroxyoctanoyl-CoA <=> trans-Oct-2-enoyl-CoA + H2O (R04746, EC 4.2.1.17). Catalysed by 3-hydroxyacyl-CoA dehydrogenase / enoyl-CoA hydratase / 3-hydroxybutyryl-CoA epimerase: C1J03_04790.
(19) (S)-3-Hydroxyoctanoyl-CoA <=> 3-Oxooctanoyl-CoA. (S)-3-Hydroxyoctanoyl-CoA + NAD+ <=> 3-Oxooctanoyl-CoA + NADH + H+ (R04745, EC 1.1.1.35). Catalysed by 3-hydroxyacyl-CoA dehydrogenase / enoyl-CoA hydratase / 3-hydroxybutyryl-CoA epimerase: C1J03_04790; 3-hydroxyacyl-CoA dehydrogenase: C1J03_19700.
(20) 3-Oxooctanoyl-CoA <=> Hexanoyl-CoA + Acetyl-CoA. Reaction R04747. No gene is listed for this step.
(21) Hexanoyl-CoA => trans-Hex-2-enoyl-CoA. Hexanoyl-CoA + FAD <=> trans-Hex-2-enoyl-CoA + FADH2 (R04751, EC 1.3.8.7). Catalysed by acyl-CoA dehydrogenase: C1J03_06260, C1J03_14400, C1J03_22120.
(22) trans-Hex-2-enoyl-CoA <=> (S)-Hydroxyhexanoyl-CoA. (S)-Hydroxyhexanoyl-CoA <=> trans-Hex-2-enoyl-CoA + H2O (R04749, EC 4.2.1.17). Catalysed by 3-hydroxyacyl-CoA dehydrogenase / enoyl-CoA hydratase / 3-hydroxybutyryl-CoA epimerase: C1J03_04790.
(23) (S)-Hydroxyhexanoyl-CoA <=> 3-Oxohexanoyl-CoA. (S)-Hydroxyhexanoyl-CoA + NAD+ <=> 3-Oxohexanoyl-CoA + NADH + H+ (R04748, EC 1.1.1.35). Catalysed by 3-hydroxyacyl-CoA dehydrogenase / enoyl-CoA hydratase / 3-hydroxybutyryl-CoA epimerase: C1J03_04790; 3-hydroxyacyl-CoA dehydrogenase: C1J03_19700.
(24) 3-Oxohexanoyl-CoA <=> Butanoyl-CoA + Acetyl-CoA. Acetyl-CoA + Butanoyl-CoA <=> CoA + 3-Oxohexanoyl-CoA (R01177, EC 2.3.1.9). Catalysed by acetyl-CoA C-acetyltransferase: C1J03_02045, C1J03_02375, C1J03_04330, C1J03_04800, C1J03_19695, C1J03_23250, C1J03_24320.
(25) Butanoyl-CoA <=> Crotonoyl-CoA. Butanoyl-CoA + FAD <=> FADH2 + Crotonoyl-CoA (R01175, EC 1.3.8.7). Catalysed by acyl-CoA dehydrogenase: C1J03_06260, C1J03_14400, C1J03_22120.
(26) Crotonoyl-CoA <=> (S)-3-Hydroxybutanoyl-CoA. (S)-3-Hydroxybutanoyl-CoA <=> Crotonoyl-CoA + H2O (R03026, EC 4.2.1.17). Catalysed by 3-hydroxyacyl-CoA dehydrogenase / enoyl-CoA hydratase / 3-hydroxybutyryl-CoA epimerase: C1J03_04790.
(27) (S)-3-Hydroxybutanoyl-CoA <=> Acetoacetyl-CoA. (S)-3-Hydroxybutanoyl-CoA + NAD+ <=> Acetoacetyl-CoA + NADH + H+ (R01975, EC 1.1.1.35). Catalysed by 3-hydroxyacyl-CoA dehydrogenase / enoyl-CoA hydratase / 3-hydroxybutyryl-CoA epimerase: C1J03_04790; 3-hydroxyacyl-CoA dehydrogenase: C1J03_19700.
(28) Acetoacetyl-CoA <=> Acetyl-CoA. 2 Acetyl-CoA <=> CoA + Acetoacetyl-CoA (R00238, EC 2.3.1.9). Catalysed by acetyl-CoA C-acetyltransferase: C1J03_02045, C1J03_02375, C1J03_04330, C1J03_04800, C1J03_19695, C1J03_23250, C1J03_24320.

## Fatty acid biosynthesis, initiation (module M00082, complete in this genome)
(1) Acetyl-CoA => Malonyl-CoA. ATP + Acetyl-CoA + HCO3- <=> ADP + Orthophosphate + Malonyl-CoA (R00742, EC 6.4.1.2). Catalysed by acetyl-CoA carboxylase, biotin carboxylase subunit: accC (C1J03_14285); acetyl-CoA carboxylase carboxyl transferase subunit alpha: C1J03_02220; acetyl-CoA carboxylase carboxyl transferase subunit beta: C1J03_01655; acetyl-CoA carboxylase biotin carboxyl carrier protein: accB (C1J03_14280).
(2) Malonyl-CoA => Malonyl-[acyl-carrier protein]. Malonyl-CoA + Acyl-carrier protein <=> CoA + Malonyl-[acyl-carrier protein] (R01626, EC 2.3.1.39). Catalysed by [acyl-carrier-protein] S-malonyltransferase: C1J03_13035, fabD (C1J03_14125).
(3) From the substrate of step 1: Acetyl-CoA => Acetyl-[acyl-carrier protein]. Reaction R01624. No gene is listed for this step.
(4) Acetyl-[acyl-carrier protein] + Malonyl-[acyl-carrier protein] => Acetoacetyl-[acp]. Reaction R04355 (C1J03_05035, fabF), as in step 1 of module M00083.
Alternative to steps 3-4: Acetyl-CoA + Malonyl-[acyl-carrier protein] => Acetoacetyl-[acp]. Acetyl-CoA + Malonyl-[acyl-carrier protein] <=> Acetoacetyl-[acp] + CoA + CO2 (R10707, EC 2.3.1.180). Catalysed by 3-oxoacyl-[acyl-carrier-protein] synthase III: C1J03_09380.

## Further reactions
Hexadecanoic acid => Palmitoyl-CoA. ATP + Hexadecanoic acid + CoA <=> AMP + Palmitoyl-CoA + Diphosphate (R01280, EC 6.2.1.3). Catalysed by long-chain-fatty-acid---CoA ligase: C1J03_02380, C1J03_20870, C1J03_22380.
Hexadecanoyl-[acp] => 3-Oxostearoyl-[acp]. Hexadecanoyl-[acp] + Malonyl-[acyl-carrier protein] <=> 3-Oxostearoyl-[acp] + Acyl-carrier protein + CO2 (R07762, EC 2.3.1.179, 2.3.1.41). Catalysed by 3-oxoacyl-[acyl-carrier-protein] synthase I: C1J03_05035; 3-oxoacyl-[acyl-carrier-protein] synthase II: fabF.
3-Oxostearoyl-[acp] => (3R)-3-Hydroxyoctadecanoyl-[acyl-carrier protein]. 3-Oxostearoyl-[acp] + NADPH + H+ <=> (3R)-3-Hydroxyoctadecanoyl-[acyl-carrier protein] + NADP+ (R07763, EC 1.1.1.100). Catalysed by 3-oxoacyl-[acyl-carrier protein] reductase: C1J03_08790, C1J03_14115, C1J03_15250, C1J03_20575.
(3R)-3-Hydroxyoctadecanoyl-[acyl-carrier protein] => (2E)-Octadecenoyl-[acp]. (3R)-3-Hydroxyoctadecanoyl-[acyl-carrier protein] <=> (2E)-Octadecenoyl-[acp] + H2O (R07764, EC 2.3.1.-, 4.2.1.-). Catalysed by 3-hydroxyacyl-[acyl-carrier-protein] dehydratase: fabZ.
(2E)-Octadecenoyl-[acp] => Octadecanoyl-[acyl-carrier protein]. (2E)-Octadecenoyl-[acp] + NADH + H+ <=> Octadecanoyl-[acyl-carrier protein] + NAD+ (R07765, EC 1.3.1.9). Catalysed by enoyl-[acyl-carrier protein] reductase I: C1J03_05040, C1J03_09130, C1J03_23960.

## Modules complete in this genome
beta-Oxidation, acyl-CoA synthesis (M00086)
Fatty acid biosynthesis, initiation (M00082)
Fatty acid biosynthesis, elongation (M00083)
beta-Oxidation (M00087)
